One subsystem of . (ModelSEED/MicrobiomeNotebooks), a genome-scale metabolic model of Blautia wexlerae DSM 19850: 7 reactions and 7 genes.
The model file names no subsystems; reactions are grouped by the subsystem or pathway that their identifiers have in BiGG, VMH, KEGG or MetaCyc, so a group may be only a fragment of its pathway.

reaction | equation | compartment | EC | gene rule | PMID
dTTP:alpha-D-glucose-1-phosphate thymidylyltransferase | Glucose-1-phosphate + TTP → PPi + dTDPglucose | cytosol | 2.7.7.24 | NMGHJI_06610 | -
dTDPglucose 4,6-hydro-lyase | dTDPglucose → H2O + dTDP-4-oxo-6-deoxy-D-glucose | cytosol | 4.2.1.46 | NMGHJI_06605 or NMGHJI_08335 | -
dTDP-4-dehydro-6-deoxy-D-glucose 3,5-epimerase | dTDP-4-oxo-6-deoxy-D-glucose ⇌ dTDP-4-oxo-L-rhamnose | cytosol | 5.1.3.13 | NMGHJI_02795 | -
dTDP-6-deoxy-L-mannose:NADP+ 4-oxidoreductase | NADP + dTDP-rhamnose ⇌ NADPH + H+ + dTDP-4-oxo-L-rhamnose | cytosol | 1.1.1.133 | NMGHJI_06600 | -
ATP:D-glucose 6-phosphotransferase | ATP + D-Glucose ⇌ ADP + H+ + D-glucose-6-phosphate | cytosol | 2.7.1.1, 2.7.1.2 | NMGHJI_03540 | -
1D-myo-inositol-3-phosphate lyase (isomerizing) | D-glucose-6-phosphate → Inositol 3-phosphate | cytosol | 5.5.1.4 | - | -
1D-myo-Inositol 3-phosphate phosphohydrolase | H2O + Inositol 3-phosphate → Phosphate + L-Inositol | cytosol | 3.1.3.25 | NMGHJI_13770 | -

Subsystem: Streptomycin biosynthesis